A KEGG organism pathway
Organism: Escherichia coli clone D i14 (Prokaryotes > Bacteria > Enterobacteria > Escherichia)
The steps and any description are KEGG's general ones. This genome's genes are matched to them by orthology.

[Reactions]
* sn-Glycerol 3-phosphate => 1-Acyl-sn-glycerol 3-phosphate. sn-Glycerol 3-phosphate + Acyl-CoA <=> 1-Acyl-sn-glycerol 3-phosphate + CoA (R00851, EC 2.3.1.15). Catalysed by glycerol-3-phosphate O-acyltransferase: plsB (i14_4596).
* 1-Acyl-sn-glycerol 3-phosphate => Phosphatidate. Phosphatidate + CoA <=> 1-Acyl-sn-glycerol 3-phosphate + Acyl-CoA (R02241, EC 2.3.1.51). Catalysed by 1-acyl-sn-glycerol-3-phosphate acyltransferase: plsC (i14_3450).
* Glycerol => sn-Glycerol 3-phosphate. ATP + Glycerol <=> ADP + sn-Glycerol 3-phosphate (R00847, EC 2.7.1.30). Catalysed by glycerol kinase: glpK (i14_4471).
* Acyl phosphate + sn-Glycerol 3-phosphate => 1-Acyl-sn-glycerol 3-phosphate. Acyl phosphate + sn-Glycerol 3-phosphate <=> 1-Acyl-sn-glycerol 3-phosphate + Orthophosphate (R12241, EC 2.3.1.275). Catalysed by acyl phosphate:glycerol-3-phosphate acyltransferase: ygiH (i14_3504).
* 1,2-Diacyl-sn-glycerol => Phosphatidate. ATP + 1,2-Diacyl-sn-glycerol <=> ADP + Phosphatidate (R02240, EC 2.7.1.107). Catalysed by diacylglycerol kinase (ATP): dgkA (i14_4598).
* Digalactosyl-diacylglycerol => 1,2-Diacyl-3-beta-D-galactosyl-sn-glycerol. Digalactosyl-diacylglycerol + H2O <=> 1,2-Diacyl-3-beta-D-galactosyl-sn-glycerol + D-Galactose (R04470, EC 3.2.1.22). Catalysed by alpha-galactosidase: melA (i14_4709).
* Glycerol <=> Glycerone. Glycerol + NAD+ <=> Glycerone + NADH + H+ (R01034, EC 1.1.1.6). Catalysed by glycerol dehydrogenase: gldA (i14_4496).
* Glycerone => Glycerone phosphate. Phosphoenolpyruvate + Glycerone <=> Pyruvate + Glycerone phosphate (R01012, EC 2.7.1.121). Catalysed by phosphoenolpyruvate---glycerone phosphotransferase subunit DhaK: ycgT (i14_1488); phosphoenolpyruvate---glycerone phosphotransferase subunit DhaL: i14_1487; phosphoenolpyruvate---glycerone phosphotransferase subunit DhaM: ycgC (i14_1486).
* D-Glycerate => 2-Phospho-D-glycerate. D-Glycerate + ATP <=> 2-Phospho-D-glycerate + ADP (R08572, EC 2.7.1.165). Catalysed by glycerate 2-kinase: ybbZ (i14_0604), yhaD (i14_3568).
* Glycerol <=> D-Glyceraldehyde. Glycerol + NADP+ <=> D-Glyceraldehyde + NADPH + H+ (R01041, EC 1.1.1.2). Catalysed by alcohol dehydrogenase (NADP+): yahK (i14_0431).
* Acyl-[acyl-carrier protein] => Acyl phosphate. Acyl-[acyl-carrier protein] + Orthophosphate <=> Acyl phosphate + Acyl-carrier protein (R12240, EC 2.3.1.274). Catalysed by phosphate acyltransferase: plsX (i14_1244).

This pathway is Glycerolipid metabolism - Escherichia coli clone D i14.
KEGG pathway elc00561
Class: Metabolism > Lipid metabolism
